A KEGG organism pathway
Organism: Chryseobacterium sp. Y16C (Prokaryotes > Bacteria > Bacteroidota > Chryseobacterium)
Genes are placed on KEGG's reference pathway by orthology. The organism may not use every step.
Only part of this genome's gene assignments is listed here.

## Reactions
- beta-Alanine => Pantothenate. ATP + (R)-Pantoate + beta-Alanine <=> AMP + Diphosphate + Pantothenate (R02473, EC 6.3.2.1). Catalysed by pantoate--beta-alanine ligase: panC (MKS83_18025).
- 3-Aminopropanal => beta-Alanine. 3-Aminopropanal + NAD+ + H2O <=> beta-Alanine + NADH + H+ (R00904, EC 1.2.1.3). Catalysed by aldehyde dehydrogenase (NAD+): MKS83_06635.
- 4-Aminobutyraldehyde => 4-Aminobutanoate. 4-Aminobutyraldehyde + NAD+ + H2O <=> 4-Aminobutanoate + NADH + H+ (R02549, EC 1.2.1.3). Catalysed by aldehyde dehydrogenase (NAD+): MKS83_06635.

This pathway is beta-Alanine metabolism - Chryseobacterium sp. Y16C.
KEGG pathway chrt00410
Class: Metabolism > Metabolism of other amino acids
